One subsystem of bin42.mdl (vicru93/Community-scale-metabolic-modelling-in-AD), a genome-scale metabolic model of an organism or community that the file does not name: 25 reactions and 39 genes.
The model file names no subsystems; reactions are grouped by the subsystem or pathway that their identifiers have in BiGG, VMH, KEGG or MetaCyc, so a group may be only a fragment of its pathway.

- 2 5-Aminolevulinate => 2 H2O + H+ + Porphobilinogen in the cytosol. 5-aminolevulinate hydro-lyase (adding 5-aminolevulinate and cyclizing; porphobilinogen-forming) (EC 4.2.1.24), encoded by bin42_SPAdes_re-assembly_contigs.fa_assembly.RAST.CDS.1272 and bin42_SPAdes_re-assembly_contigs.fa_assembly.RAST.CDS.1272_mRNA.
- H2O + 4 Porphobilinogen => 4 NH3 + Hydroxymethylbilane in the cytosol. porphobilinogen:(4-[2-carboxyethyl]-3-[carboxymethyl]pyrrol-2-yl)methyltransferase (hydrolysing) (EC 2.5.1.61, 4.3.1.8), encoded by bin42_SPAdes_re-assembly_contigs.fa_assembly.RAST.CDS.247 and bin42_SPAdes_re-assembly_contigs.fa_assembly.RAST.CDS.247_mRNA.
- 5-Aminolevulinate <=> L-Glutamate1-semialdehyde in the cytosol. (S)-4-Amino-5-oxopentanoate 4,5-aminomutase (EC 5.4.3.8), encoded by bin42_SPAdes_re-assembly_contigs.fa_assembly.RAST.CDS.1375 and bin42_SPAdes_re-assembly_contigs.fa_assembly.RAST.CDS.1375_mRNA.
- 4 H2O + 4 ATP + 4 L-Glutamine + Adenosyl cobyrinate diamide => 4 ADP + 4 Phosphate + 4 L-Glutamate + 4 H+ + Adenosylcobyric acid in the cytosol. adenosylcobyric acid synthase (glutamine-hydrolysing) (EC 6.3.5.10), encoded by bin42_SPAdes_re-assembly_contigs.fa_assembly.RAST.CDS.176_mRNA and bin42_SPAdes_re-assembly_contigs.fa_assembly.RAST.CDS.176.
- ATP + (R)-1-Aminopropan-2-yl phosphate + Adenosylcobyric acid => ADP + Phosphate + H+ + Adenosyl cobinamide phosphate in the cytosol. adenosylcobyric acid:(R)-1-aminopropan-2-yl phosphate ligase (EC 6.3.1.10), encoded by bin42_SPAdes_re-assembly_contigs.fa_assembly.RAST.CDS.126_mRNA and bin42_SPAdes_re-assembly_contigs.fa_assembly.RAST.CDS.126.
- GTP + Adenosyl cobinamide phosphate => PPi + H+ + Adenosylcobinamide-GDP in the cytosol. Adenosyl cobinamide phosphate guanyltransferase (EC 2.7.7.62), no gene assigned.
- alpha-Ribazole + Adenosylcobinamide-GDP <=> H+ + GMP + Calomide in the cytosol. Adenosylcobalamin 5'-phosphate synthase (EC 2.7.8.26), encoded by bin42_SPAdes_re-assembly_contigs.fa_assembly.RAST.CDS.573_mRNA and bin42_SPAdes_re-assembly_contigs.fa_assembly.RAST.CDS.573.
- ATP + 1-Aminopropan-2-ol + Adenosylcobyric acid => ADP + Phosphate + H+ + Adenosyl cobinamide in the cytosol. adenosylcobyric acid:(R)-1-aminopropan-2-ol ligase (ADP-forming) (EC 6.3.1.10), encoded by bin42_SPAdes_re-assembly_contigs.fa_assembly.RAST.CDS.126_mRNA and bin42_SPAdes_re-assembly_contigs.fa_assembly.RAST.CDS.126.
- ATP + Adenosyl cobinamide => ADP + H+ + Adenosyl cobinamide phosphate in the cytosol. Adenosyl cobinamide kinase (EC 2.7.1.156), no gene assigned.
- Co2+ + Sirohydrochlorin <=> 2 H+ + Cobalt-precorrin 2 in the cytosol. sirohydrochlorin cobalt-lyase (EC 4.99.1.3), encoded by bin42_SPAdes_re-assembly_contigs.fa_assembly.RAST.CDS.139 and bin42_SPAdes_re-assembly_contigs.fa_assembly.RAST.CDS.139_mRNA.
- S-Adenosyl-L-methionine + Cobalt-precorrin 2 <=> S-Adenosyl-homocysteine + H+ + Cobalt-factor III in the cytosol. S-adenosyl-L-methionine:cobalt-factor-II C20-methyltransferase (EC 2.1.1.151), encoded by bin42_SPAdes_re-assembly_contigs.fa_assembly.RAST.CDS.650_mRNA and bin42_SPAdes_re-assembly_contigs.fa_assembly.RAST.CDS.650.
- S-Adenosyl-L-methionine + Cobalt-precorrin 4 <=> S-Adenosyl-homocysteine + H+ + Cobalt-precorrin 5 in the cytosol. cobalt-precorrin-4 methyltransferase (EC 2.1.1.133), encoded by bin42_SPAdes_re-assembly_contigs.fa_assembly.RAST.CDS.1308 and bin42_SPAdes_re-assembly_contigs.fa_assembly.RAST.CDS.1308_mRNA.
- S-Adenosyl-L-methionine + Cobalt-precorrin 5B <=> S-Adenosyl-homocysteine + H+ + Cobalt-precorrin 6 in the cytosol. S-adenosyl-L-methionine:cobalt-precorrin-5B (C1)-methyltransferase (EC 2.1.1.195), encoded by bin42_SPAdes_re-assembly_contigs.fa_assembly.RAST.CDS.213_mRNA and bin42_SPAdes_re-assembly_contigs.fa_assembly.RAST.CDS.213.
- S-Adenosyl-L-methionine + Cobalt-precorrin 3 <=> S-Adenosyl-homocysteine + Cobalt-precorrin 4 in the cytosol. precorrin-3B C17-methyltransferase (EC 2.1.1.131), encoded by bin42_SPAdes_re-assembly_contigs.fa_assembly.RAST.CDS.132_mRNA and bin42_SPAdes_re-assembly_contigs.fa_assembly.RAST.CDS.132.
- NADPH + H+ + Cobalt-precorrin 6 <=> NADP + Cobalt-precorrin 6B in the cytosol. precorrin-6A reductase (EC 1.3.1.54), encoded by bin42_SPAdes_re-assembly_contigs.fa_assembly.RAST.CDS.1001.
- H2O + Cobalt-precorrin 5 <=> Acetaldehyde + Cobalt-precorrin 5B in the cytosol. cobalt-precorrin 5A acylhydrolase (EC 3.7.1.12), encoded by bin42_SPAdes_re-assembly_contigs.fa_assembly.RAST.CDS.127 and bin42_SPAdes_re-assembly_contigs.fa_assembly.RAST.CDS.127_mRNA.
- Nicotinate ribonucleotide + Dimethylbenzimidazole <=> H+ + Niacin + alpha-Ribazole 5'-phosphate in the cytosol. Nicotinate-nucleotide:dimethylbenzimidazole phospho-D-ribosyltransferase (EC 2.4.2.21), encoded by bin42_SPAdes_re-assembly_contigs.fa_assembly.RAST.CDS.111_mRNA and bin42_SPAdes_re-assembly_contigs.fa_assembly.RAST.CDS.111.
- H2O + alpha-Ribazole 5'-phosphate => Phosphate + alpha-Ribazole in the cytosol. alpha-ribazole 5-phosphate phosphatase (EC 3.1.3.73), no gene assigned.
- S-Adenosyl-L-methionine + Cobalt-precorrin 7 => CO2 + S-Adenosyl-homocysteine + Cobalt-precorrin 8 in the cytosol. S-adenosyl-L-methionine:precorrin-7 C15-methyltransferase (C-12-decarboxylating) (EC 2.1.1.196), encoded by bin42_SPAdes_re-assembly_contigs.fa_assembly.RAST.CDS.44 and bin42_SPAdes_re-assembly_contigs.fa_assembly.RAST.CDS.44_mRNA.
- 2 H+ + Cobalt-precorrin 8 <=> Cobyrinate in the cytosol. precorrin-8X methylmutase (EC 5.4.1.2, 5.4.99.60), encoded by bin42_SPAdes_re-assembly_contigs.fa_assembly.RAST.CDS.1376 and bin42_SPAdes_re-assembly_contigs.fa_assembly.RAST.CDS.1376_mRNA.
- 2 H2O + 2 ATP + 2 L-Glutamine + Cobyrinate => 2 ADP + 2 Phosphate + 2 L-Glutamate + 2 H+ + Cob(II)yrinate diamide in the cytosol. cobyrinate:L-glutamine amido-ligase (ADP-forming) (EC 6.3.5.11), encoded by bin42_SPAdes_re-assembly_contigs.fa_assembly.RAST.CDS.61 or (bin42_SPAdes_re-assembly_contigs.fa_assembly.RAST.CDS.85_mRNA and bin42_SPAdes_re-assembly_contigs.fa_assembly.RAST.CDS.85).
- H2O + ATP + Co2+ + Hydrogenobyrinate diamide <=> ADP + Phosphate + 5 H+ + Cob(II)yrinate diamide in the cytosol. hydrogenobyrinic-acid-a,c-diamide:cobalt cobalt-ligase (ADP-forming) (EC 6.6.1.2), encoded by bin42_SPAdes_re-assembly_contigs.fa_assembly.RAST.CDS.593_mRNA and bin42_SPAdes_re-assembly_contigs.fa_assembly.RAST.CDS.1031 and bin42_SPAdes_re-assembly_contigs.fa_assembly.RAST.CDS.593 and bin42_SPAdes_re-assembly_contigs.fa_assembly.RAST.CDS.1031_mRNA.
- NADP + Precorrin 6B <=> NADPH + H+ + Precorrin 6A in the cytosol. precorrin-6Y:NADP+ oxidoreductase (EC 1.3.1.54), encoded by bin42_SPAdes_re-assembly_contigs.fa_assembly.RAST.CDS.1001 and bin42_SPAdes_re-assembly_contigs.fa_assembly.RAST.CDS.1001_mRNA.
- S-Adenosyl-L-methionine + Cobalt-precorrin 7 => S-Adenosyl-homocysteine + H+ + Cobalt-precorrin 8 in the cytosol. S-adenosyl-L-methionine:cobalt-precorrin-7 C5-methyltransferase (EC 2.1.1.289), encoded by bin42_SPAdes_re-assembly_contigs.fa_assembly.RAST.CDS.44 and bin42_SPAdes_re-assembly_contigs.fa_assembly.RAST.CDS.44_mRNA.
- ATP + H+ + Cobinamide => Triphosphate + Adenosyl cobinamide in the cytosol. ATP:cobinamide Cobeta-adenosyltransferase (EC 2.5.1.17), no gene assigned.

Genes: bin42_SPAdes_re-assembly_contigs.fa_assembly.RAST.CDS.1308, bin42_SPAdes_re-assembly_contigs.fa_assembly.RAST.CDS.1308_mRNA, bin42_SPAdes_re-assembly_contigs.fa_assembly.RAST.CDS.126_mRNA, bin42_SPAdes_re-assembly_contigs.fa_assembly.RAST.CDS.126, bin42_SPAdes_re-assembly_contigs.fa_assembly.RAST.CDS.247, bin42_SPAdes_re-assembly_contigs.fa_assembly.RAST.CDS.247_mRNA, bin42_SPAdes_re-assembly_contigs.fa_assembly.RAST.CDS.1272, bin42_SPAdes_re-assembly_contigs.fa_assembly.RAST.CDS.1272_mRNA, bin42_SPAdes_re-assembly_contigs.fa_assembly.RAST.CDS.1375, bin42_SPAdes_re-assembly_contigs.fa_assembly.RAST.CDS.1375_mRNA, bin42_SPAdes_re-assembly_contigs.fa_assembly.RAST.CDS.176_mRNA, bin42_SPAdes_re-assembly_contigs.fa_assembly.RAST.CDS.176, bin42_SPAdes_re-assembly_contigs.fa_assembly.RAST.CDS.1376, bin42_SPAdes_re-assembly_contigs.fa_assembly.RAST.CDS.1376_mRNA, bin42_SPAdes_re-assembly_contigs.fa_assembly.RAST.CDS.127, bin42_SPAdes_re-assembly_contigs.fa_assembly.RAST.CDS.127_mRNA, bin42_SPAdes_re-assembly_contigs.fa_assembly.RAST.CDS.139, bin42_SPAdes_re-assembly_contigs.fa_assembly.RAST.CDS.139_mRNA, bin42_SPAdes_re-assembly_contigs.fa_assembly.RAST.CDS.213_mRNA, bin42_SPAdes_re-assembly_contigs.fa_assembly.RAST.CDS.213, bin42_SPAdes_re-assembly_contigs.fa_assembly.RAST.CDS.573_mRNA, bin42_SPAdes_re-assembly_contigs.fa_assembly.RAST.CDS.573, bin42_SPAdes_re-assembly_contigs.fa_assembly.RAST.CDS.61, bin42_SPAdes_re-assembly_contigs.fa_assembly.RAST.CDS.85_mRNA, bin42_SPAdes_re-assembly_contigs.fa_assembly.RAST.CDS.85, bin42_SPAdes_re-assembly_contigs.fa_assembly.RAST.CDS.111_mRNA, bin42_SPAdes_re-assembly_contigs.fa_assembly.RAST.CDS.111, bin42_SPAdes_re-assembly_contigs.fa_assembly.RAST.CDS.132_mRNA, bin42_SPAdes_re-assembly_contigs.fa_assembly.RAST.CDS.132, bin42_SPAdes_re-assembly_contigs.fa_assembly.RAST.CDS.44, bin42_SPAdes_re-assembly_contigs.fa_assembly.RAST.CDS.44_mRNA, bin42_SPAdes_re-assembly_contigs.fa_assembly.RAST.CDS.1001, bin42_SPAdes_re-assembly_contigs.fa_assembly.RAST.CDS.1001_mRNA, bin42_SPAdes_re-assembly_contigs.fa_assembly.RAST.CDS.593_mRNA, bin42_SPAdes_re-assembly_contigs.fa_assembly.RAST.CDS.1031, bin42_SPAdes_re-assembly_contigs.fa_assembly.RAST.CDS.593, bin42_SPAdes_re-assembly_contigs.fa_assembly.RAST.CDS.1031_mRNA, bin42_SPAdes_re-assembly_contigs.fa_assembly.RAST.CDS.650_mRNA, bin42_SPAdes_re-assembly_contigs.fa_assembly.RAST.CDS.650

Subsystem: Porphyrin and chlorophyll metabolism